One subsystem of 2702.176 (emmamglass/bacterialvaginosis_interactions), a genome-scale metabolic model of Gardnerella vaginalis: 15 reactions and 15 genes.
The model file names no subsystems; reactions are grouped by the subsystem or pathway that their identifiers have in BiGG, VMH, KEGG or MetaCyc, so a group may be only a fragment of its pathway.
Gene identifiers with a prefix, such as mpl:Mpal_1220, appear to be sequence matches in KEGG and can belong to other species.

1. Serine Acetyltransferase, EC 2.3.1.30
   Acetyl-CoA + L-Serine ⇌ O-Acetyl-L-serine + CoA  (cytosol)
   Genes: mpl:Mpal_1220 or gvh:HMPREF9231_0552

2. Cysteine Synthase, EC 2.5.1.47, 2.5.1.65
   H2S + O-Acetyl-L-serine → Acetate + L-Cysteine  (cytosol)
   Genes: pfla:Pflav_073950 or gvh:HMPREF9231_0553

3. CGT, EC 2.6.1.1, 2.6.1.3
   L-Glutamate + Mercaptopyruvate ⇌ 2-Oxoglutarate + L-Cysteine  (cytosol)
   Genes: gvh:HMPREF9231_1230

4. L-Cysteate:2-oxoglutarate aminotransferase, EC 2.6.1.1
   L-Cysteate + 2-Oxoglutarate ⇌ 3-Sulfopyruvate + L-Glutamate  (cytosol)
   Genes: gvh:HMPREF9231_1230

5. 3-Sulfino-L-Alanine:2-Oxoglutarate Aminotransferase, EC 2.6.1.1
   3-Sulfinoalanine + 2-Oxoglutarate ⇌ 3-Sulfinopyruvate + L-Glutamate  (cytosol)
   Genes: gvh:HMPREF9231_1230

6. 3-Mercaptolactate:NAD+ oxidoreductase, EC 1.1.1.27
   3-Mercaptolactate + NAD ⇌ Mercaptopyruvate + NADH + H+  (cytosol)
   Genes: gvh:HMPREF9231_0845 or gvg:HMPREF0421_20527

7. L-Serine hydro-lyase (deaminating), EC 4.3.1.17
   L-Serine ⇌ Dehydroalanine + H2O  (cytosol)
   Genes: gvg:HMPREF0421_20456

8. 5'-methylthioadenosine nucleosidase, EC 3.2.2.16, 3.2.2.9
   H2O + 5-Methylthioadenosine ⇌ 5-Methylthio-D-ribose + Adenine  (cytosol)
   Genes: gvh:HMPREF9231_1176

9. S-Adenosyl-L-homocysteine homocysteinylribohydrolase, EC 3.2.2.9
   H2O + S-Adenosyl-homocysteine ⇌ S-Ribosylhomocysteine + Adenine  (cytosol)
   Genes: gvh:HMPREF9231_1176

10. S-(5-deoxy-D-ribos-5-yl)-L-homocysteine homocysteine-lyase[(4S)-4,5-dihydroxypentan-2,3-dione-forming], EC 4.4.1.21
   S-Ribosylhomocysteine → N-(3-Oxododecanoyl)homoserine lactone + Homocysteine  (cytosol)
   Genes: gvg:HMPREF0421_20913

11. ADENOSYLHOMOCYSTEINASE-RXN, EC 3.3.1.1
   H2O + S-Adenosyl-homocysteine ⇌ Homocysteine + Adenosine  (cytosol)
   Genes: gvh:HMPREF9231_1173

12. 5-Methyltetrahydrofolate:L-homocysteine S-methyltransferase, EC 2.1.1.13
   Homocysteine + 5-Methyltetrahydrofolate ⇌ L-Methionine + Tetrahydrofolate  (cytosol)
   Genes: daa:AKL17_2636

13. Methionine Adenosyltransferase, EC 2.5.1.6
   L-Methionine + H2O + ATP → Phosphate + PPi + S-Adenosyl-L-methionine + H+  (cytosol)
   Genes: gvh:HMPREF9231_0802

14. DNA (cytosine-5-)-methyltransferase, EC 2.1.1.37
   DNA cytosine + S-Adenosyl-L-methionine ⇌ DNA 5-methylcytosine + S-Adenosyl-homocysteine + H+  (cytosol)
   Genes: ank:AnaeK_3948

15. 5-Methyltetrahydropteroyltriglutamate---Homocysteine S-Methyltransferase, EC 2.1.1.14
   Homocysteine + 5-Methyltetrahydropteroyltri-L-glutamate → L-Methionine + Tetrahydropteroyltri-L-glutamate  (cytosol)
   Genes: gvh:HMPREF9231_0819

Subsystem: Cysteine and methionine metabolism